limonene degradation IV (anaerobic) in Phycisphaera mikurensis
Subsystem of Phycisphaera-mikurensis (paromita98/RECONSTRUCTION-OF-GENOME-SCALE-METABOLIC-MODEL), a genome-scale metabolic model of Phycisphaera mikurensis. It holds 23 reactions and 3 genes.

1. 2,5-dioxopentanoate:NADP+ 5-oxidoreductase, EC 1.2.1.26
   H2O + NADP + 2,5-Dioxopentanoate <=> 2 H+ + 2-Oxoglutarate + NADPH  (cytosol)
   Genes: NC_017080_1_1053940_1055418 or NC_017080_1_3040676_3042100

2. Acetaldehyde:NAD+ oxidoreductase, EC 1.2.1.3, 1.1.1.70
   H2O + NAD + Acetaldehyde => 2 H+ + NADH + Acetate  (cytosol)
   Genes: NC_017080_1_3040676_3042100

3. 3-aminopropanal:NAD+ oxidoreductase, EC 1.2.1.3, 1.1.1.70
   2 H+ + NADH + beta-Alanine <=> H2O + NAD + 3-Aminopropanal  (cytosol)
   Genes: NC_017080_1_3040676_3042100

4. D-Glyceraldehyde:NAD+ oxidoreductase, EC 1.2.1.3, 1.1.1.70
   H2O + NAD + D-Glyceraldehyde => 2 H+ + NADH + Glycerate  (cytosol)
   Genes: NC_017080_1_3040676_3042100

5. 4-Aminobutyraldehyde:NAD+ oxidoreductase, EC 1.2.1.3, 1.1.1.70
   H2O + NADP + 4-Aminobutanal => 2 H+ + NADPH + GABA  (cytosol)
   Genes: NC_017080_1_3040676_3042100

6. 4-aminobutanal:NAD+ 1-oxidoreductase, EC 1.2.1.3, 1.1.1.70
   H2O + NAD + 4-Aminobutanal => 2 H+ + NADH + GABA  (cytosol)
   Genes: NC_017080_1_3040676_3042100

7. Indole-3-acetaldehyde:NAD+ oxidoreductase, EC 1.2.1.3, 1.1.1.70
   H2O + NAD + Indoleacetaldehyde <=> 2 H+ + NADH + Indoleacetate  (cytosol)
   Genes: NC_017080_1_3040676_3042100

8. 2-Propyn-1-al:NAD+ oxidoreductase, EC 1.2.1.3, 1.1.1.70
   H2O + NAD + 2-Propyn-1-al <=> 2 H+ + NADH + Propynoate  (cytosol)
   Genes: NC_017080_1_3040676_3042100

9. D-Glucuronolactone:NAD+ oxidoreductase, EC 1.2.1.3, 1.1.1.70
   2 H2O + NAD + Glucurone => 3 H+ + NADH + D-Glucarate  (cytosol)
   Genes: NC_017080_1_3040676_3042100

10. 4-Trimethylammoniobutanal:NAD+ 1-oxidoreductase, EC 1.2.1.47
   H2O + NAD + 4-Trimethylammoniobutanal <=> 2 H+ + NADH + gamma-butyrobetaine  (cytosol)
   Genes: NC_017080_1_3040676_3042103

11. 3,4-Dihydroxyphenylacetaldehyde:NAD+ oxidoreductase, EC 1.2.1.3, 1.1.1.70
   H2O + NAD + Protocatechuatealdehyde <=> 2 H+ + NADH + Homoprotocatechuate  (cytosol)
   Genes: NC_017080_1_3040676_3042100

12. (S)-Methylmalonate semialdehyde:NAD+ oxidoreductase, EC 1.2.1.3, 1.1.1.70
   H2O + NAD + 3-Oxo-2-methylpropanoate <=> 2 H+ + NADH + Methylmalonate  (cytosol)
   Genes: NC_017080_1_3040676_3042100

13. Imidazole acetaldehyde:NAD+ oxidoreductase, EC 1.2.1.3, 1.1.1.70
   H2O + NAD + Imidazole acetaldehyde <=> 2 H+ + NADH + 4-Imidazoleacetate  (cytosol)
   Genes: NC_017080_1_3040676_3042100

14. 3alpha,7alpha-Dihydroxy-5beta-cholestan-26-al:NAD+ oxidoreductase, EC 1.2.1.3, 1.1.1.70
   H2O + NAD + 3alpha,7alpha-Dihydroxy-5beta-cholestan-26-al <=> 2 H+ + NADH + 3alpha,7alpha-Dihydroxy-5beta-cholestanate  (cytosol)
   Genes: NC_017080_1_3040676_3042100

15. 3,4-Dihydroxymandelaldehyde:NAD+ oxidoreductase, EC 1.2.1.3, 1.1.1.70
   H2O + NAD + 3,4-Dihydroxymandelaldehyde <=> 2 H+ + NADH + Dihydroxymandelic acid  (cytosol)
   Genes: NC_017080_1_3040676_3042100

16. 3-Methoxy-4-hydroxyphenylglycolaldehyde:NAD+ oxidoreductase, EC 1.2.1.3, 1.1.1.70
   H2O + NAD + 3-Methoxy-4-hydroxyphenylglycolaldehyde <=> 2 H+ + NADH + Vanillylmandelic acid  (cytosol)
   Genes: NC_017080_1_3040676_3042100

17. 5-Hydroxyindoleacetaldehyde:NAD+ oxidoreductase, EC 1.2.1.3, 1.1.1.70
   H2O + NAD + 5-Hydroxyindoleacetaldehyde <=> 2 H+ + NADH + 5-Hydroxyindoleacetate  (cytosol)
   Genes: NC_017080_1_3040676_3042100

18. N4-Acetylaminobutanal:NAD+ oxidoreductase, EC 1.2.1.3, 1.1.1.70
   H2O + NAD + N4-Acetylaminobutanal <=> 2 H+ + NADH + 4-Acetamidobutanoate  (cytosol)
   Genes: NC_017080_1_3040676_3042100

19. Chloroacetaldehyde:NAD+ oxidoreductase, EC 1.2.1.3, 1.1.1.70
   H2O + NAD + 2-Chloroethanal <=> 2 H+ + NADH + Chloroacetic acid  (cytosol)
   Genes: NC_017080_1_3040676_3042100

20. Aldehyde:NAD+ oxidoreductase, EC 1.2.1.3, 1.1.1.70
   H2O + NAD + Perillaldehyde <=> 2 H+ + NADH + Perillic acid  (cytosol)
   Genes: NC_017080_1_3040676_3042100

21. 1-octanal dehydrogenase (NAD+), EC 1.2.1.3, 1.1.1.70
   H2O + NAD + octanal <=> 2 H+ + NADH + octanoate  (cytosol)
   Genes: NC_017080_1_3040676_3042100

22. fatty aldehyde dehydrogenase, EC 1.2.1.3, 1.1.1.70
   H2O + NAD + 1-Octanal <=> 2 H+ + NADH + octanoate  (cytosol)
   Genes: NC_017080_1_3040676_3042100

23. 3-Butyn-1-al:NAD+ oxidoreductase, EC 1.2.1.3, 1.1.1.70
   H2O + NAD + 3-Butyn-1-al <=> 2 H+ + NADH + 3-Butynoate  (cytosol)
   Genes: NC_017080_1_3040676_3042100

Genes: NC_017080_1_1053940_1055418, NC_017080_1_3040676_3042100, NC_017080_1_3040676_3042103